Fatty acid metabolism - Brachybacterium ginsengisoli
KEGG pathway bgg01212
Organism: Brachybacterium ginsengisoli (Prokaryotes > Bacteria > Actinomycetota > Brachybacterium)
The steps and any description are KEGG's general ones. This genome's genes are matched to them by orthology.
Class: Pathway map

Fatty acid biosynthesis, initiation (module M00082, partly present):
(1) Acetyl-CoA => Malonyl-CoA. ATP + Acetyl-CoA + HCO3- <=> ADP + Orthophosphate + Malonyl-CoA (R00742, EC 6.4.1.2). Catalysed by acetyl-CoA/propionyl-CoA/long-chain acyl-CoA carboxylase, biotin carboxylase, biotin carboxyl carrier protein: CFK41_06095.
(2) Malonyl-CoA => Malonyl-[acyl-carrier protein]. Malonyl-CoA + Acyl-carrier protein <=> CoA + Malonyl-[acyl-carrier protein] (R01626, EC 2.3.1.39). Catalysed by [acyl-carrier-protein] S-malonyltransferase: CFK41_08390.
(3) From the substrate of step 1: Acetyl-CoA => Acetyl-[acyl-carrier protein]. Reaction R01624. No gene is listed for this step.
(4) Acetyl-[acyl-carrier protein] + Malonyl-[acyl-carrier protein] => Acetoacetyl-[acp]. Acetyl-[acyl-carrier protein] + Malonyl-[acyl-carrier protein] <=> Acetoacetyl-[acp] + CO2 + Acyl-carrier protein (R04355, EC 2.3.1.179). Catalysed by 3-oxoacyl-[acyl-carrier-protein] synthase II: CFK41_08375.
* Alternative to steps 3-4: Acetyl-CoA + Malonyl-[acyl-carrier protein] => Acetoacetyl-[acp]. Acetyl-CoA + Malonyl-[acyl-carrier protein] <=> Acetoacetyl-[acp] + CoA + CO2 (R10707, EC 2.3.1.180). Catalysed by 3-oxoacyl-[acyl-carrier-protein] synthase III: CFK41_02835, CFK41_08385.

Further reactions:
* Acetoacetyl-[acp] => (3R)-3-Hydroxybutanoyl-[acyl-carrier protein]. (3R)-3-Hydroxybutanoyl-[acyl-carrier protein] + NADP+ <=> Acetoacetyl-[acp] + NADPH + H+ (R04533, EC 1.1.1.100). Catalysed by 3-oxoacyl-[acyl-carrier protein] reductase: CFK41_00725, CFK41_03320, CFK41_04790, CFK41_06655, CFK41_08795, CFK41_14125, CFK41_14530, CFK41_17120.
* Butyryl-[acp] + Malonyl-[acyl-carrier protein] => 3-Oxohexanoyl-[acp]. Butyryl-[acp] + Malonyl-[acyl-carrier protein] <=> 3-Oxohexanoyl-[acp] + CO2 + Acyl-carrier protein (R04952, EC 2.3.1.179). Catalysed by 3-oxoacyl-[acyl-carrier-protein] synthase II: CFK41_08375.
* 3-Oxohexanoyl-[acp] => (3R)-3-Hydroxyhexanoyl-[acyl-carrier protein]. (3R)-3-Hydroxyhexanoyl-[acyl-carrier protein] + NADP+ <=> 3-Oxohexanoyl-[acp] + NADPH + H+ (R04953, EC 1.1.1.100). Catalysed by 3-oxoacyl-[acyl-carrier protein] reductase: CFK41_00725, CFK41_03320, CFK41_04790, CFK41_06655, CFK41_08795, CFK41_14125, CFK41_14530, CFK41_17120.
* Hexanoyl-[acp] + Malonyl-[acyl-carrier protein] => 3-Oxooctanoyl-[acp]. Hexanoyl-[acp] + Malonyl-[acyl-carrier protein] <=> 3-Oxooctanoyl-[acp] + CO2 + Acyl-carrier protein (R04957, EC 2.3.1.179). Catalysed by 3-oxoacyl-[acyl-carrier-protein] synthase II: CFK41_08375.
* 3-Oxooctanoyl-[acp] => (3R)-3-Hydroxyoctanoyl-[acyl-carrier protein]. (3R)-3-Hydroxyoctanoyl-[acyl-carrier protein] + NADP+ <=> 3-Oxooctanoyl-[acp] + NADPH + H+ (R04536, EC 1.1.1.100). Catalysed by 3-oxoacyl-[acyl-carrier protein] reductase: CFK41_00725, CFK41_03320, CFK41_04790, CFK41_06655, CFK41_08795, CFK41_14125, CFK41_14530, CFK41_17120.
* Octanoyl-[acp] + Malonyl-[acyl-carrier protein] => 3-Oxodecanoyl-[acp]. Octanoyl-[acp] + Malonyl-[acyl-carrier protein] <=> 3-Oxodecanoyl-[acp] + CO2 + Acyl-carrier protein (R04960, EC 2.3.1.179). Catalysed by 3-oxoacyl-[acyl-carrier-protein] synthase II: CFK41_08375.
* 3-Oxodecanoyl-[acp] => (3R)-3-Hydroxydecanoyl-[acyl-carrier protein]. (3R)-3-Hydroxydecanoyl-[acyl-carrier protein] + NADP+ <=> 3-Oxodecanoyl-[acp] + NADPH (R04534, EC 1.1.1.100). Catalysed by 3-oxoacyl-[acyl-carrier protein] reductase: CFK41_00725, CFK41_03320, CFK41_04790, CFK41_06655, CFK41_08795, CFK41_14125, CFK41_14530, CFK41_17120.
* Decanoyl-[acp] + Malonyl-[acyl-carrier protein] => 3-Oxododecanoyl-[acp]. Decanoyl-[acp] + Malonyl-[acyl-carrier protein] <=> 3-Oxododecanoyl-[acp] + CO2 + Acyl-carrier protein (R04963, EC 2.3.1.179). Catalysed by 3-oxoacyl-[acyl-carrier-protein] synthase II: CFK41_08375.
* 3-Oxododecanoyl-[acp] => (3R)-3-Hydroxydodecanoyl-[acyl-carrier protein]. (3R)-3-Hydroxydodecanoyl-[acyl-carrier protein] + NADP+ <=> 3-Oxododecanoyl-[acp] + NADPH + H+ (R04964, EC 1.1.1.100). Catalysed by 3-oxoacyl-[acyl-carrier protein] reductase: CFK41_00725, CFK41_03320, CFK41_04790, CFK41_06655, CFK41_08795, CFK41_14125, CFK41_14530, CFK41_17120.
* Dodecanoyl-[acyl-carrier protein] + Malonyl-[acyl-carrier protein] => 3-Oxotetradecanoyl-[acp]. Dodecanoyl-[acyl-carrier protein] + Malonyl-[acyl-carrier protein] <=> 3-Oxotetradecanoyl-[acp] + CO2 + Acyl-carrier protein (R04726, EC 2.3.1.179). Catalysed by 3-oxoacyl-[acyl-carrier-protein] synthase II: CFK41_08375.
* 3-Oxotetradecanoyl-[acp] => (3R)-3-Hydroxytetradecanoyl-[acyl-carrier protein]. (3R)-3-Hydroxytetradecanoyl-[acyl-carrier protein] + NADP+ <=> 3-Oxotetradecanoyl-[acp] + NADPH + H+ (R04566, EC 1.1.1.100). Catalysed by 3-oxoacyl-[acyl-carrier protein] reductase: CFK41_00725, CFK41_03320, CFK41_04790, CFK41_06655, CFK41_08795, CFK41_14125, CFK41_14530, CFK41_17120.
* Tetradecanoyl-[acp] + Malonyl-[acyl-carrier protein] => 3-Oxohexadecanoyl-[acp]. Tetradecanoyl-[acp] + Malonyl-[acyl-carrier protein] <=> 3-Oxohexadecanoyl-[acp] + CO2 + Acyl-carrier protein (R04968, EC 2.3.1.179). Catalysed by 3-oxoacyl-[acyl-carrier-protein] synthase II: CFK41_08375.
* 3-Oxohexadecanoyl-[acp] => (3R)-3-Hydroxypalmitoyl-[acyl-carrier protein]. (3R)-3-Hydroxypalmitoyl-[acyl-carrier protein] + NADP+ <=> 3-Oxohexadecanoyl-[acp] + NADPH + H+ (R04543, EC 1.1.1.100). Catalysed by 3-oxoacyl-[acyl-carrier protein] reductase: CFK41_00725, CFK41_03320, CFK41_04790, CFK41_06655, CFK41_08795, CFK41_14125, CFK41_14530, CFK41_17120.
* Palmitoyl-CoA => trans-Hexadec-2-enoyl-CoA. Palmitoyl-CoA + FAD <=> trans-Hexadec-2-enoyl-CoA + FADH2 (R01279, EC 1.3.3.6). Catalysed by acyl-CoA oxidase: CFK41_04775.
* Tetradecanoyl-CoA => trans-Tetradec-2-enoyl-CoA. Tetradecanoyl-CoA + FAD <=> trans-Tetradec-2-enoyl-CoA + FADH2 (R03990, EC 1.3.3.6). Catalysed by acyl-CoA oxidase: CFK41_04775.
* Lauroyl-CoA => 2-trans-Dodecenoyl-CoA. Lauroyl-CoA + FAD <=> 2-trans-Dodecenoyl-CoA + FADH2 (R03857, EC 1.3.3.6). Catalysed by acyl-CoA oxidase: CFK41_04775.
* Decanoyl-CoA => trans-Dec-2-enoyl-CoA. Decanoyl-CoA + FAD <=> trans-Dec-2-enoyl-CoA + FADH2 (R04754, EC 1.3.3.6). Catalysed by acyl-CoA oxidase: CFK41_04775.
* Octanoyl-CoA => trans-Oct-2-enoyl-CoA. Octanoyl-CoA + FAD <=> trans-Oct-2-enoyl-CoA + FADH2 (R03777, EC 1.3.3.6). Catalysed by acyl-CoA oxidase: CFK41_04775.
* Hexanoyl-CoA => trans-Hex-2-enoyl-CoA. Hexanoyl-CoA + FAD <=> trans-Hex-2-enoyl-CoA + FADH2 (R04751, EC 1.3.3.6). Catalysed by acyl-CoA oxidase: CFK41_04775.
* 3-Oxohexanoyl-CoA <=> Butanoyl-CoA + Acetyl-CoA. Acetyl-CoA + Butanoyl-CoA <=> CoA + 3-Oxohexanoyl-CoA (R01177, EC 2.3.1.9). Catalysed by acetyl-CoA C-acetyltransferase: CFK41_00940, CFK41_04785.
* Butanoyl-CoA <=> Crotonoyl-CoA. Butanoyl-CoA + FAD <=> FADH2 + Crotonoyl-CoA (R01175, EC 1.3.3.6). Catalysed by acyl-CoA oxidase: CFK41_04775.
* Acetoacetyl-CoA <=> Acetyl-CoA. 2 Acetyl-CoA <=> CoA + Acetoacetyl-CoA (R00238, EC 2.3.1.9). Catalysed by acetyl-CoA C-acetyltransferase: CFK41_00940, CFK41_04785.
* (6Z,9Z,12Z,15Z,18Z,21Z)-Tetracosahexaenoyl-CoA => (2E,6Z,9Z,12Z,15Z,18Z,21Z)-Tetracosaheptaenoyl-CoA. (6Z,9Z,12Z,15Z,18Z,21Z)-Tetracosahexaenoyl-CoA + Oxygen <=> (2E,6Z,9Z,12Z,15Z,18Z,21Z)-Tetracosaheptaenoyl-CoA + Hydrogen peroxide (R07934, EC 1.3.3.6). Catalysed by acyl-CoA oxidase: CFK41_04775.
* (6Z,9Z,12Z,15Z,18Z)-Tetracosapentaenoyl-CoA => (2E,6Z,9Z,12Z,15Z,18Z)-Tetracosahexaenoyl-CoA. (6Z,9Z,12Z,15Z,18Z)-Tetracosapentaenoyl-CoA + Oxygen <=> (2E,6Z,9Z,12Z,15Z,18Z)-Tetracosahexaenoyl-CoA + Hydrogen peroxide (R07950, EC 1.3.3.6). Catalysed by acyl-CoA oxidase: CFK41_04775.
* Hexadecanoic acid => Palmitoyl-CoA. ATP + Hexadecanoic acid + CoA <=> AMP + Palmitoyl-CoA + Diphosphate (R01280, EC 6.2.1.3). Catalysed by long-chain-fatty-acid---CoA ligase: CFK41_09825, CFK41_13005.
* Hexadecanoyl-[acp] => 3-Oxostearoyl-[acp]. Hexadecanoyl-[acp] + Malonyl-[acyl-carrier protein] <=> 3-Oxostearoyl-[acp] + Acyl-carrier protein + CO2 (R07762, EC 2.3.1.179). Catalysed by 3-oxoacyl-[acyl-carrier-protein] synthase II: CFK41_08375.
* 3-Oxostearoyl-[acp] => (3R)-3-Hydroxyoctadecanoyl-[acyl-carrier protein]. 3-Oxostearoyl-[acp] + NADPH + H+ <=> (3R)-3-Hydroxyoctadecanoyl-[acyl-carrier protein] + NADP+ (R07763, EC 1.1.1.100). Catalysed by 3-oxoacyl-[acyl-carrier protein] reductase: CFK41_00725, CFK41_03320, CFK41_04790, CFK41_06655, CFK41_08795, CFK41_14125, CFK41_14530, CFK41_17120.

Modules complete in this genome:
* beta-Oxidation, acyl-CoA synthesis (M00086)
